Riboflavin metabolism - Listeria monocytogenes EGD (serotype 1/2a)
KEGG pathway lmod00740
Organism: Listeria monocytogenes EGD (serotype 1/2a) (Prokaryotes > Bacteria > Bacilli > Listeria)
Genes are placed on KEGG's reference pathway by orthology. The organism may not use every step.
Class: Metabolism > Metabolism of cofactors and vitamins

## Reactions
- 5-Amino-6-(5'-phospho-D-ribitylamino)uracil => 5-Amino-6-(1-D-ribitylamino)uracil. 5-Amino-6-(5'-phospho-D-ribitylamino)uracil + H2O <=> 5-Amino-6-(1-D-ribitylamino)uracil + Orthophosphate (R07280, EC 3.1.3.104). Catalysed by 5-amino-6-(5-phospho-D-ribitylamino)uracil phosphatase: LMON_2338.
- Riboflavin => FMN. ATP + Riboflavin <=> ADP + FMN (R00549, EC 2.7.1.26). Catalysed by riboflavin kinase / FMN adenylyltransferase: ribC (LMON_1392).
- FMN => FAD. ATP + FMN <=> Diphosphate + FAD (R00161, EC 2.7.7.2). Catalysed by riboflavin kinase / FMN adenylyltransferase: ribC.
- FMN => Reduced FMN. Reduced FMN + NAD+ <=> FMN + NADH + H+ (R05705, EC 1.5.1.39). Catalysed by FMN reductase [NAD(P)H]: LMON_2185.
- FMN => Reduced FMN. Reduced FMN + NADP+ <=> FMN + NADPH + H+ (R05706, EC 1.5.1.38, 1.5.1.39). Catalysed by FMN reductase: LMON_2363; FMN reductase [NAD(P)H]: LMON_2185.
- Dimethylallyl diphosphate => Dimethylallyl phosphate. Dimethylallyl diphosphate + H2O <=> Dimethylallyl phosphate + Orthophosphate (R12896, EC 3.6.1.-). Catalysed by ADP-ribose diphosphatase: LMON_2035.
- Prenol => Dimethylallyl phosphate. Prenol + ATP <=> Dimethylallyl phosphate + ADP (R12897, EC 2.7.1.-). Catalysed by hydroxyethylthiazole kinase: LMON_0324.
